One subsystem of Azotobacter vinelandii CA6 (jmcamza/biotech-strains-gems), a genome-scale metabolic model of Azotobacter vinelandii CA6: 4 reactions and 1 gene.
The model file names no subsystems; reactions are grouped by the subsystem or pathway that their identifiers have in BiGG, VMH, KEGG or MetaCyc, so a group may be only a fragment of its pathway.

1. Malonyl-CoA Decarboxylase cytoplasmic, EC 4.1.1.9
   H+ + Malonyl-CoA -> Acetyl-CoA + CO2  (cytosol)
   Genes: WP_012701120.1

2. PLIPA1E160, EC 3.1.1.32
   H2O + Phosphatidylethanolamine (dihexadecanoyl, n-C16:0) -> 2-Acyl-sn-glycero-3-phosphoethanolamine (n-C16:0) + H+ + Hexadecanoate (n-C16:0)  (cytosol)

3. PLIPA1E180, EC 3.1.1.32
   H2O + Phosphatidylethanolamine (dioctadecanoyl, n-C18:0) -> 2-Acyl-sn-glycero-3-phosphoethanolamine (n-C18:0) + H+ + Octadecanoate (n-C18:0)  (cytosol)

4. FAS200
   3 H+ + Malonyl-CoA + 2 NADPH + Octadecanoate (n-C18:0) -> CO2 + CoA + H2O + 2 NADP+ + Arachidic acid  (cytosol)

Subsystem: Fatty Acid Metabolism